Pathway: Tryptophan metabolism - Streptococcus agalactiae COH1
KEGG pathway sagt00380
Organism: Streptococcus agalactiae COH1 (Prokaryotes > Bacteria > Bacilli > Streptococcus)
Derived from the reference map by orthology, which does not show that the pathway is active here.
Class: Metabolism > Amino acid metabolism

Reactions
  (Indol-3-yl)acetamide => Indole-3-acetate. (Indol-3-yl)acetamide + H2O <=> Indole-3-acetate + Ammonia (R03096, EC 3.5.1.4). Catalysed by amidase: GBSCOH1_1461, GBSCOH1_1335.
  2-Oxoadipate => Glutaryl-CoA. 2-Oxoadipate + CoA + NAD+ <=> Glutaryl-CoA + CO2 + NADH + H+ (R01933, EC 1.2.1.-). Catalysed by dihydrolipoyl dehydrogenase: GBSCOH1_0808.
  (S)-3-Hydroxybutanoyl-CoA => Acetoacetyl-CoA. (S)-3-Hydroxybutanoyl-CoA + NAD+ <=> Acetoacetyl-CoA + NADH + H+ (R01975, EC 1.1.1.35). Catalysed by 3-hydroxyacyl-CoA dehydrogenase: GBSCOH1_1524.
  Acetoacetyl-CoA => Acetyl-CoA. 2 Acetyl-CoA <=> CoA + Acetoacetyl-CoA (R00238, EC 2.3.1.9). Catalysed by acetyl-CoA C-acetyltransferase: GBSCOH1_0450.
